haeplu (asaldivar93/haematococcus_lacustris): Reactions with no subsystem (part 3 of 3)
Organism: an organism or community that the file does not name
559 reactions and 348 genes.

370. UDP-6-sulfo-6-deoxyglucose sulfohydrolase, EC 3.13.1.1
   H+ + UDP-glucose + Sulfite <-> H2O + UDP-6-sulfoquinovose  (cytoplasm)
   Genes: KAL6751824.1

371. GLNSP1, EC 6.3.1.2
   Undecaprenyl-diphospho-N-acetylmuramoyl-(N-acetylglucosamine)-L-alanyl-D-glutamyl-L-lysyl-D-alanyl-D-alanine + ATP + Ammonium <-> H+ + ADP + Undecaprenyl-diphospho-N-acetylmuramoyl-(N-acetylglucosamine)-L-alanyl-D-glutaminyl-L-lysyl-D-alanyl-D-alanine + Phosphate  (cytoplasm)
   Genes: KAL6758587.1

372. 3-Sulfoalanine carboxy-lyase, EC 4.1.1.-, 4.1.1.122, 4.1.1.15, 4.1.1.29
   L-Cysteate + H+ <-> Taurine + CO2  (cytoplasm)
   Genes: KAL6753452.1

373. NADPH Quinone Reductase (Ubiquinone-8), EC 1.6.5.2, 1.6.99.6
   H+ + NADPH + Ubiquinone-8 <-> NADP+ + Ubiquinol-8  (cytoplasm)
   Genes: KAL6757846.1

374. 4-trimethylaminobutyraldehyde dehydrogenase, EC 1.2.1.3, 1.2.1.47
   H2O + 4-Trimethylammoniobutanal + NAD+ <-> 4-Trimethylammoniobutanoate + NADH + 2 H+  (cytoplasm)
   Genes: KAL6759519.1

375. 3-oxoacyl-[acyl-carrier-protein] reductase (n-C12:1), EC 1.1.1.100
   3-oxo-cis-dodec-5-enoyl-[acyl-carrier protein] + H+ + NADPH <-> (R)-3-hydroxy-cis-dodec-5-enoyl-[acyl-carrier protein] + NADP+  (cytoplasm)
   Genes: KAL6755339.1

376. Dihydrouracil dehydrogenase (NAD), EC 1.3.1.1
   5,6-dihydrouracil + NAD+ <-> H+ + NADH + Uracil  (cytoplasm)
   Genes: KAL6756385.1

377. Phosphatidylinositol 4-kinase, EC 2.7.1.67
   ATP + 1-phosphatidyl-1D-myo-inositol(1-) <-> ADP + H+ + 1-phosphatidyl-1D-myo-inositol 4-phosphate(3-)  (cytoplasm)
   Genes: KAL6758982.1

378. Glycine cleavage complex  lipoamide   mitochondrial, EC 1.4.4.2
   Glycine + H+ + Lipoamide <-> S aminomethyldihydrolipoamide C9H21N2OS2 + CO2  (mitochondrion)
   Genes: KAL6761621.1

379. Nicotinamidase, EC 3.5.1.19, 3.5.1.4
   H2O + Nicotinamide <-> Nicotinate + Ammonium  (cytoplasm)
   Genes: KAL6763830.1

380. Succinate dehydrogenase  ubiquinone 6   mitochondrial, EC 1.3.5.1
   FADH2 + Ubiquinone 6 C39H58O4 <-> FAD + Ubiquinol 6  (mitochondrion)
   Genes: KAL6762578.1

381. NADH dehydrogenase  Menaquinone 7  no proton, EC 1.6.5.2
   H+ + Menaquinone 7 + NADH <-> Menaquinol 7 + NAD+  (cytoplasm)
   Genes: KAL6757846.1

382. Aldehyde dehydrogenase  NAD, EC 1.2.1.3
   H2O + Imidazole 4 acetaldehyde C5H7N2O + NAD+ <-> 2 H+ + Imidazole 4 acetate C5H6N2O2 + NADH  (cytoplasm)
   Genes: KAL6759519.1

383. Fatty Acid Beta Oxidation (C5->C5Oh), Mitochondrial, EC 4.2.1.17
   H2O + 3-Methylbut-2-enoyl-CoA <-> 3-Hydroxyisovaleryl Coenzyme A  (mitochondrion)
   Genes: KAL6754404.1

384. Thioredoxin (ubiquinone 10) reductase (NADH), EC 1.6.5.2, 1.6.5.3
   Ubiquinone-10 + NADH + H+ <-> Ubiquinol-10 + NAD+  (cytoplasm)
   Genes: KAL6757846.1

385. Molybdopterin adenylyltransferase, EC 2.7.7.75
   ATP + H+ + Molybdopterin <-> Adenylated molybdopterin + Diphosphate  (cytoplasm)
   Genes: KAL6764698.1 or KAL6759294.1

386. MNXR79418, EC 2.10.1.1
   Molybdate + Adenylated molybdopterin <-> AMP + H2O + Molybdenum cofactor  (cytoplasm)
   Genes: KAL6759294.1

387. UDP N acetylglucosamine 4 epimerase, EC 5.1.3.2, 5.1.3.7
   UDP-N-acetyl-D-glucosamine <-> UDP N acetyl D galactosamine C17H25N3O17P2  (cytoplasm)
   Genes: KAL6749283.1

388. FNRR2, EC 1.18.1.2
   Reduced ferredoxin + H+ + NADP+ <-> Oxidized ferredoxin + NADPH  (cytoplasm)
   Genes: KAL6752788.1

389. Ferredoxin---NADP+ reductase, EC 1.18.1.2
   H+ + NADP+ + 2 Reduced ferredoxin <-> NADPH + 2 Oxidized ferredoxin  (cytoplasm)
   Genes: KAL6752788.1

390. Aldehyde dehydrogenase  dodecanal  NAD, EC 1.2.1.3, 1.2.1.48, 1.2.1.5
   Dodecanal + H2O + NAD+ <-> Dodecanoate (n-C12:0) + 2 H+ + NADH  (cytoplasm)
   Genes: KAL6759519.1

391. Fatty-acid-CoA thioesterase (dodecanoate), EC 3.1.2.2, 3.1.2.20
   Dodecanoyl-CoA (n-C12:0CoA) + H2O <-> CoA + Dodecanoate (n-C12:0) + H+  (cytoplasm)
   Genes: KAL6754909.1

392. Nucleoside-diphosphate kinase (ATP dIDP), EC 2.7.4.6
   ATP + DIDP; 2'-deoxyinosine-5'-diphosphate(3-) <-> ADP + DITP(4-)  (cytoplasm)
   Genes: KAL6748653.1 or KAL6762290.1

393. Nucleoside triphosphate pyrophosphorylase (ditp), EC 3.6.1.-, 3.6.1.19, 3.6.1.66, 3.6.1.9
   DITP(4-) + H2O <-> DIMP C10H12N4O7P + H+ + Diphosphate  (cytoplasm)
   Genes: KAL6746615.1 or KAL6745530.1 or KAL6746492.1

394. 5'-nucleotidase (dIMP), EC 3.1.3.31, 3.1.3.5, 3.1.3.89
   DIMP C10H12N4O7P + H2O <-> Deoxyinosine + Phosphate  (cytoplasm)
   Genes: KAL6748691.1

395. 3-hydroxyacyl-[acyl-carrier-protein] dehydratase (n-C12:0), EC 2.3.1.-, 2.3.1.85, 2.3.1.86, 4.2.1.58, 4.2.1.59, 4.2.1.60, 4.2.1.61
   (R)-3-Hydroxydodecanoyl-[acyl-carrier protein] <-> H2O + Trans-Dodec-2-enoyl-[acyl-carrier protein]  (cytoplasm)
   Genes: KAL6759804.1

396. (S)-3-Hydroxyhexadecanoyl-CoA hydro-lyase Fatty acid elongation in mitochondria / Fatty acid metabolism EC:4.2.1.17
   H2O + trans-Hexadec-2-enoyl-CoA <-> 3-hydroxyhexadecanoylcoa  (mitochondrion)
   Genes: KAL6754404.1

397. 3-hydroxyacyl-[acyl-carrier-protein] dehydratase (n-C6:0), EC 2.3.1.-, 2.3.1.85, 2.3.1.86, 4.2.1.58, 4.2.1.59
   (R)-3-Hydroxyhexanoyl-[acyl-carrier protein] <-> H2O + Trans-Hex-2-enoyl-[acyl-carrier protein]  (cytoplasm)
   Genes: KAL6759804.1

398. Dephospho-CoA kinase, EC 2.7.1.24
   ATP + Dephospho-CoA <-> ADP + CoA + H+  (cytoplasm)
   Genes: KAL6753367.1 or KAL6762554.1

399. Aldehyde dehydrogenase  methylmalonate semialdehyde  NAD, EC 1.2.1.3
   H2O + S Methylmalonate semialdehyde C4H5O3 + NAD+ <-> 2 H+ + Methylmalonate + NADH  (cytoplasm)
   Genes: KAL6759519.1

400. ALCD20y, EC 1.1.1.1, 1.1.1.184, 1.1.1.2, 1.1.1.80
   2-Propanol + NADP+ <-> Acetone + NADPH + H+  (cytoplasm)
   Genes: KAL6759519.1 or KAL6752073.1 or KAL6761874.1 or KAL6751874.1 or KAL6747529.1 or KAL6761312.1 or KAL6754996.1 or KAL6751872.1

401. Benzyl alcohol dehydrogenase, EC 1.1.1.1, 1.1.1.21, 1.1.1.90
   NAD+ + Benzyl alcohol <-> Benzaldehyde + NADH + H+  (cytoplasm)
   Genes: KAL6759519.1 or KAL6752073.1

402. Benzaldehyde dehydrogenase, EC 1.1.1.1, 1.2.1.19, 1.2.1.28, 1.2.1.29, 1.2.1.3, 1.2.1.31, 1.2.1.48, 1.2.1.5, 1.2.1.69
   Benzaldehyde + H2O + NAD+ <-> NADH + Benzoate + 2 H+  (cytoplasm)
   Genes: KAL6759519.1 or KAL6752073.1

403. UDP-L-arabinose 4-epimerase, EC 5.1.3.5
   UDP-D-xylose <-> UDP-L-arabinose  (cytoplasm)
   Genes: KAL6749283.1 or KAL6752323.1

404. L-threonine 3-dehydrogenase, mitochondrial, EC 1.1.1.103, 1.1.1.387
   L-Threonine + NAD+ <-> L-2-Amino-3-oxobutanoate + NADH + H+  (mitochondrion)
   Genes: KAL6760658.1

405. 5'-nucleotidase (dTMP), EC 3.1.3.-, 3.1.3.31, 3.1.3.35, 3.1.3.5, 3.1.3.89
   dTMP + H2O <-> Phosphate + Thymidine  (cytoplasm)
   Genes: KAL6748691.1

406. Phosphatidylinositol 3-kinase, EC 2.7.1.137, 2.7.1.154
   ATP + 1-phosphatidyl-1D-myo-inositol(1-) <-> ADP + H+ + 1-phosphatidyl-1D-myo-inositol 3-phosphate(3-)  (cytoplasm)
   Genes: KAL6752332.1

407. Phosphomannomutase, EC 5.4.2.2, 5.4.2.8
   D-mannose 1-phosphate <-> D-Mannose 6-phosphate  (cytoplasm)
   Genes: KAL6764775.1 or KAL6761812.1

408. Hydroxybenzoate octaprenyltransferase  mitochondrial, EC 2.5.1.39
   4-Hydroxybenzoate + All trans Hexaprenyl diphosphate C30H49O7P2 <-> 3 Hexaprenyl 4 hydroxybenzoate C37H53O3 + Diphosphate  (mitochondrion)
   Genes: KAL6750859.1

409. 3-hydroxyacyl-[acyl-carrier-protein] dehydratase (n-C10:0), EC 2.3.1.-, 2.3.1.85, 2.3.1.86, 4.2.1.58, 4.2.1.59, 4.2.1.60, 4.2.1.61
   (R)-3-Hydroxydecanoyl-[acyl-carrier protein] <-> H2O + Trans-Dec-2-enoyl-[acyl-carrier protein]  (cytoplasm)
   Genes: KAL6759804.1

410. Fatty-acid--CoA ligase, EC 6.2.1.3
   Nervonic acid + ATP + CoA <-> Nervonyl coenzyme A + Diphosphate + AMP  (cytoplasm)
   Genes: KAL6757995.1

411. N-acetylgalactosamine kinase, EC 2.7.1.157, 2.7.1.162
   ATP + N-Acetyl-D-galactosamine <-> H+ + N-Acetyl-D-galactosamine 1-phosphate + ADP  (cytoplasm)
   Genes: KAL6751192.1

412. Fatty-acid--CoA ligase, EC 6.2.1.24
   ATP + CoA + Phytanic acid <-> Phytanoyl-CoA(4-) + AMP + Diphosphate  (cytoplasm)
   Genes: KAL6757995.1

413. Retinol dehydrogenase (13-cis,NADH), EC 1.1.1.-, 1.1.1.1
   Cis-13-retinol + NAD+ <-> NADH + Cis-13-retinal + H+  (cytoplasm)
   Genes: KAL6759519.1 or KAL6752073.1

414. 3,4-Dihydroxymandelaldehyde:NAD+ oxidoreductase, EC 1.2.1.3, 1.2.1.5
   H2O + 3,4-Dihydroxymandelaldehyde + NAD+ <-> 3,4-Dihydroxymandelate + NADH + 2 H+  (cytoplasm)
   Genes: KAL6759519.1

415. 5,6-Dihydrothymine:NAD+ oxidoreductase Pyrimidine metabolism EC:1.3.1.1
   H+ + NADH + Thymine C5H6N2O2 <-> 5,6-Dihydrothymine + NAD+  (cytoplasm)
   Genes: KAL6756385.1

416. Dihydropyrimidinase (dihydrothymine), EC 3.5.2.2
   5,6-Dihydrothymine + H2O <-> 3-Ureidoisobutyrate + H+  (cytoplasm)
   Genes: KAL6746708.1

417. Beta ureidopropionase, EC 3.5.1.6
   3-Ureidoisobutyrate + H2O + 2 H+ <-> L-3-Amino-isobutanoate + CO2 + Ammonium  (cytoplasm)
   Genes: KAL6753297.1

418. Beta-ureidopropionase (D-3-amino-isobutanoate forming), EC 3.5.1.6
   H2O + 3-Ureidoisobutyrate + 2 H+ <-> CO2 + D-3-Amino-isobutanoate + Ammonium  (cytoplasm)
   Genes: KAL6753297.1

419. Adenosine kinase, EC 2.7.1.11, 2.7.1.20, 2.7.1.74
   Adenosine + ATP <-> ADP + AMP + H+  (cytoplasm)
   Genes: KAL6755849.1 or KAL6752127.1

420. Lactaldehyde dehydrogenase, EC 1.2.1.-, 1.2.1.21, 1.2.1.22, 1.2.1.3
   H2O + L-Lactaldehyde + NAD+ <-> 2 H+ + L-Lactate + NADH  (cytoplasm)
   Genes: KAL6759519.1

421. Ap4A hydrolase, asymmetrically, EC 3.6.1.17, 3.6.1.29, 3.6.1.55, 3.6.1.61
   H2O + ap4a <-> AMP + 2 H+ + ATP  (cytoplasm)
   Genes: KAL6756473.1 or KAL6751394.1 or KAL6765196.1

422. Catalase A, peroxisomal (ethanol), EC 1.11.1.6
   Hydrogen peroxide + Ethanol <-> Acetaldehyde + 2 H2O  (glyoxysome)
   Genes: KAL6750106.1

423. UDPglucose 6-dehydrogenase, EC 1.1.1.22
   H2O + 2 NAD+ + UDP-glucose <-> 3 H+ + 2 NADH + UDP-D-glucuronate  (cytoplasm)
   Genes: KAL6746731.1

424. Alcohol dehydrogenase Propanal, EC 1.1.1.1, 1.1.1.2, 1.1.1.202, 1.1.1.21, 1.1.1.51, 1.2.1.3
   H+ + Propanal + NADH <-> 1-Propanol + NAD+  (cytoplasm)
   Genes: KAL6759519.1 or KAL6752073.1 or KAL6761874.1 or KAL6751874.1 or KAL6747529.1 or KAL6761312.1 or KAL6754996.1 or KAL6751872.1

425. Glycerol-3-phosphate dehydrogenase (NAD), EC 1.1.5.3
   Glycerol 3-phosphate + Ubiquinone-9 <-> Dihydroxyacetone phosphate + Ubiquinol-9  (mitochondrion)
   Genes: KAL6747098.1

426. Phosphofructokinase, EC 2.7.1.11, 2.7.1.144, 2.7.1.234, 2.7.1.56
   ATP + D-Tagatose 6-phosphate <-> ADP + H+ + D-Tagatose 1,6-biphosphate  (cytoplasm)
   Genes: KAL6755849.1

427. Propanoyl Coenzyme A:Acetyl Coenzyme A C-Acyltransferase Bile Acid Biosynthesis, EC 2.3.1.16
   4 H+ + Chenodeoxycholoyl coenzyme a + Propanoyl-CoA <-> CoA + H2O + 3alpha,7alpha-Dihydroxy-5beta-cholestanoyl-CoA  (glyoxysome)
   Genes: KAL6761749.1

428. Aldehyde dehydrogenase  nonanal  NAD, EC 1.2.1.3, 1.2.1.5
   H2O + NAD+ + Nonanal <-> 2 H+ + NADH + Nonanoate  (cytoplasm)
   Genes: KAL6759519.1

429. Pyridoxine kinase, EC 2.7.1.-, 2.7.1.35
   ATP + Pyridoxine <-> ADP + H+ + Pyridoxine phosphate  (cytoplasm)
   Genes: KAL6765262.1 or KAL6760345.1

430. Aldehyde dehydrogenase  pentanal  NAD, EC 1.2.1.19, 1.2.1.24, 1.2.1.3
   H2O + NAD+ + Pentanal <-> 2 H+ + NADH + Pentanoate  (cytoplasm)
   Genes: KAL6759519.1

431. Enoyl-CoA hydratase (18:1)(2E), EC 4.2.1.134, 4.2.1.17
   H2O + Trans-Octadec-2-enoyl-CoA <-> (S)-3-Hydroxyoctadecanoyl-CoA  (mitochondrion)
   Genes: KAL6754404.1

432. NADH dehydrogenase  mitochondrial, EC 1.6.5.2, 1.6.5.3, 1.6.5.9, 1.6.99.3
   H+ + NADH + Ubiquinone 6 C39H58O4 <-> NAD+ + Ubiquinol 6  (mitochondrion)
   Genes: KAL6756599.1 or KAL6749899.1

433. Polyphosphate kinase, EC 2.7.4.1, 2.7.7.4
   ATP + Phosphate <-> ADP + Diphosphate  (cytoplasm)
   Genes: KAL6754727.1

434. Lactaldehyde dehydrogenase, EC 1.2.1.23, 1.2.1.3
   (R)-Lactaldehyde + NAD+ + H2O <-> NADH + D-Lactate + 2 H+  (cytoplasm)
   Genes: KAL6759519.1

435. Hydroxybenzoate Decaprenyltransferase, EC 2.5.1.39
   All trans Decaprenyl diphosphate + 4-Hydroxybenzoate <-> Diphosphate + 3-Decaprenyl-4-hydroxybenzoate  (mitochondrion)
   Genes: KAL6750859.1

436. 3-Hydroxy-L-tyrosine carboxy-lyase, EC 4.1.1.22, 4.1.1.25, 4.1.1.28
   H+ + 3,4-Dihydroxy-L-phenylalanine <-> CO2 + Dopamine  (cytoplasm)
   Genes: KAL6764535.1

437. 4-(2-Aminoethyl)-1,2-benzenediol:oxygen oxidoreductase(deaminating)(flavin-containing), EC 1.4.3.-, 1.4.3.21, 1.4.3.4, 1.4.3.6, 1.4.9.2, 1.4.99.4
   Dopamine + H2O + O2 <-> Hydrogen peroxide + Ammonium + 3,4-Dihydroxyphenylacetaldehyde  (cytoplasm)
   Genes: KAL6755672.1

438. Aldehyde dehydrogenase  3 4 dihydroxyphenylacetaldehyde  NAD, EC 1.2.1.29, 1.2.1.3, 1.2.1.39, 1.2.1.5
   3,4-Dihydroxyphenylacetaldehyde + H2O + NAD+ <-> NADH + 2 H+ + 3-4-Dihydroxyphenylacetate  (cytoplasm)
   Genes: KAL6759519.1

439. Lysyl-tRNA synthetase, EC 6.1.1.6
   ATP + L-Lysine + TRNA(Lys) <-> AMP + L-Lysine-tRNA (Lys) + Diphosphate  (cytoplasm)
   Genes: KAL6759414.1 or KAL6760388.1

440. Palmitoyl Coenzyme A Hydrolase, EC 3.1.2.2
   H2O + Dihomo-gamma-linolenyl coenzyme A <-> H+ + CoA + Dihomo-gamma-linolenic acid (n-6)  (cytoplasm)
   Genes: KAL6754909.1

441. R311-RXN, EC 3.5.1.4
   Acrylamide + H2O <-> Ammonium + Acrylic acid  (cytoplasm)
   Genes: KAL6763830.1

442. Palmitoyl Coenzyme A Hydrolase, EC 3.1.2.2
   H+ + CoA + Hexacosanoate n C260 <-> H2O + Hexacosanoyl CoA n C260CoA C47H82N7O17P3S  (cytoplasm)
   Genes: KAL6754909.1

443. Adentylate kinase (GTP), EC 2.7.4.10, 2.7.4.4, 2.7.4.8
   AMP + GTP <-> ADP + GDP  (cytoplasm)
   Genes: KAL6755093.1 or KAL6757871.1

444. Glycolipid 1,2-alpha-D-mannosyltransferase, EC 2.4.1.131
   GDP-D-mannose + (alpha-D-mannosyl)2-beta-D-mannosyl-diacetylchitobiosyldiphosphodolichol <-> GDP + H+ + (alpha-D-mannosyl)3-beta-D-mannosyl-diacetylchitodiphosphodolichol  (cytoplasm)
   Genes: KAL6752469.1

445. Glycolipid 1,2-alpha-D-mannosyltransferase, EC 2.4.1.131
   GDP-D-mannose + (alpha-D-mannosyl)3-beta-D-mannosyl-diacetylchitodiphosphodolichol <-> GDP + H+ + (alpha-D-Mannosyl)4-beta-D-mannosyl-diacetylchitobiosyldiphosphodolichol  (cytoplasm)
   Genes: KAL6752469.1

446. UDP glucoseergosterol glucosyltransferase, EC 2.4.1.173
   Ergosterol C28H44O + UDP-glucose <-> Ergosterol 3 beta D glucoside C34H54O6 + H+ + UDP  (cytoplasm)
   Genes: KAL6754803.1 or KAL6757984.1

447. N4 AcetylaminobutanalNAD oxidoreductase, EC 1.2.1.3
   H2O + N4 Acetylaminobutanal + NAD+ <-> 4 Acetamidobutanoate + 2 H+ + NADH  (cytoplasm)
   Genes: KAL6759519.1

448. 3-hydroxyacyl-[acyl-carrier-protein] dehydratase (n-C16:0), EC 2.3.1.-, 2.3.1.85, 2.3.1.86, 4.2.1.59, 4.2.1.61
   R-3-hydroxypalmitoyl-[acyl-carrier protein] <-> H2O + Trans-Hexadec-2-enoyl-[acyl-carrier protein]  (cytoplasm)
   Genes: KAL6759804.1

449. Sirohydrochlorin dehydrogenase (NAD), EC 1.3.1.76
   Dihydrosirohydrochlorin + NAD+ <-> H+ + NADH + Sirohydrochlorin  (cytoplasm)
   Genes: KAL6746087.1

450. Alpha-fluoro-beta-ureidopropionic acid amidohydrolase, EC 3.5.1.6
   alpha-Fluoro-beta-ureidopropionic acid + H+ + H2O <-> Alpha-Fluoro-beta-alanine + CO2 + Ammonium  (cytoplasm)
   Genes: KAL6753297.1

451. 2-oxoisovalerate dehydrogenase (acylating; 3-methyl-2-oxobutanoate), EC 1.2.1.25, 1.2.4.4, 1.8.1.4, 2.3.1.168, 2.7.11.4
   3-Methyl-2-oxobutanoate + CoA + NAD+ <-> CO2 + Isobutyryl-CoA + NADH  (cytoplasm)
   Genes: KAL6764852.1

452. Inorganic triphosphatase, EC 2.5.1.6, 3.6.1.1, 3.6.1.25, 3.6.1.28
   H2O + Inorganic triphosphate <-> H+ + Phosphate + Diphosphate  (cytoplasm)
   Genes: KAL6756221.1 or KAL6761650.1

453. Cardiolipin synthase (cho), EC 2.7.8.41
   CDP-diacylglycerol(2-) + Phosphatidylglycerol(1-) <-> Cardiolipin + CMP + H+  (cytoplasm)
   Genes: KAL6748290.1

454. Adenosylmethionine decarboxylase, EC 4.1.1.50
   S-Adenosyl-L-methionine + H+ <-> S-Adenosylmethioninamine + CO2  (cytoplasm)
   Genes: KAL6751256.1

455. 3-Oxo-glutaryl-[ACP] methyl ester dehydratase, EC 4.2.1.59
   3-Hydroxyglutaryl-[acyl-carrier protein] methyl ester <-> Enoylglutaryl-[acyl-carrier protein] methyl ester + H2O  (cytoplasm)
   Genes: KAL6759804.1

456. Itaconate  CoA ligase  ADP forming   mitochondrial, EC 6.2.1.5
   ATP + CoA + Itaconate <-> ADP + Itaconyl CoA C26H35N7O19P3S + Phosphate  (mitochondrion)
   Genes: KAL6759156.1 or KAL6752001.1

457. Itaconate--CoA ligase (GDP-forming), mitochondrial, EC 6.2.1.4
   CoA + GTP + Itaconate <-> GDP + Itaconyl CoA C26H35N7O19P3S + Phosphate  (mitochondrion)
   Genes: KAL6759156.1

458. L-Citramalyl-CoA hydro-lyase, mitochondrial, EC 4.2.1.56
   H2O + Itaconyl CoA C26H35N7O19P3S <-> L-Citramalyl-CoA  (mitochondrion)
   Genes: KAL6754404.1

459. Cycloeucalenol cycloisomerase, EC 5.5.1.9
   Cycloeucalenol <-> Obtusifoliol  (cytoplasm)
   Genes: KAL6759528.1

460. 3-Oxo-5Alpha-Steroid 4-Dehydrogenase (NADP+), EC 1.3.1.22, 1.3.1.3, 1.3.99.5
   H+ + NADPH + Tststerone c <-> NADP+ + 5alpha-Dihydrotestosterone  (cytoplasm)
   Genes: KAL6758029.1

461. Aldehyde dehydrogenase  D Glucuronolactone  NADH, EC 1.2.1.3
   D Glucurone C6H8O6 + 2 H2O + NAD+ <-> D-Glucarate + 3 H+ + NADH  (cytoplasm)
   Genes: KAL6759519.1

462. D-Glucuronolactone:NAD+ oxidoreductase, EC 1.2.1.3
   2 H2O + D-glucurono-6,3-lactone + NAD+ <-> NADH + 3 H+ + D-Glucarate  (cytoplasm)
   Genes: KAL6759519.1

463. Adenylate kinase (Inorganic triphosphate), EC 2.7.4.3
   Inorganic triphosphate + AMP <-> ADP + Diphosphate  (cytoplasm)
   Genes: KAL6748652.1 or KAL6754101.1

464. Glutamate-1-semialdehyde aminotransferase, EC 5.4.3.8
   L-Glutamate 1-semialdehyde <-> 5-Amino-4-oxopentanoate  (cytoplasm)
   Genes: KAL6764306.1

465. Aldehyde dehydrogenase  isoamyl alcohol  NAD, EC 1.1.1.1, 1.1.1.2, 1.1.1.265
   3 Methylbutanal + H+ + NADH <-> Isoamyl alcohol + NAD+  (cytoplasm)
   Genes: KAL6759519.1 or KAL6752073.1 or KAL6761874.1 or KAL6751874.1 or KAL6747529.1 or KAL6761312.1 or KAL6754996.1 or KAL6751872.1

466. Aldehyde dehydrogenase  isoamyl alcohol  NADP, EC 1.1.1.2, 1.1.1.21, 1.1.1.265
   3 Methylbutanal + H+ + NADPH <-> Isoamyl alcohol + NADP+  (cytoplasm)
   Genes: KAL6761874.1 or KAL6751874.1 or KAL6747529.1 or KAL6761312.1 or KAL6754996.1 or KAL6751872.1

467. L-allo-threonine dehydrogenase, EC 1.1.1.381
   L-Allo-threonine + NADP+ <-> L-2-Amino-3-oxobutanoate + H+ + NADPH  (cytoplasm)
   Genes: KAL6753464.1

468. Acyl Carrier Protein Synthase, EC 3.6.1.-, 3.6.1.22, 3.6.1.55, 3.6.1.77
   H2O + CoA <-> 2 H+ + Adenosine 3',5'-bisphosphate + Pantetheine 4'-phosphate  (cytoplasm)
   Genes: KAL6765196.1 or KAL6760913.1

469. 3',5'-bisphosphate nucleotidase, EC 3.1.3.7, 3.1.3.97
   H2O + Adenosine 3',5'-bisphosphate <-> AMP + Phosphate  (cytoplasm)
   Genes: KAL6759737.1 or KAL6750261.1

470. 1,4-dihydroxy-2-napthoyl-CoA synthase, EC 4.1.3.36
   H+ + O-Succinylbenzoyl-CoA <-> 1,4-dihydroxy-2-napthoyl-CoA + H2O  (cytoplasm)
   Genes: KAL6750337.1

471. Very-Long-Chain 3-Oxoacyl Coenzyme A Synthase, EC 2.3.1.-, 2.3.1.199
   H+ + Tetracosanoyl CoA n C240CoA C45H78N7O17P3S + Malonyl-CoA <-> CO2 + CoA + 3 Oxohexacosyl CoA C47H80N7O18P3S  (cytoplasm)
   Genes: KAL6765115.1 or KAL6763254.1 or KAL6765860.1 or KAL6762731.1

472. Retinol dehydrogenase (9-cis,NADH), EC 1.1.1.-, 1.1.1.1, 1.1.1.315
   9-cis-retinol + NAD+ <-> NADH + Cis-9-retinal + H+  (cytoplasm)
   Genes: KAL6759519.1 or KAL6752073.1

473. Demand NADH, EC 1.8.1.15, 1.8.1.4
   NADH <-> H+ + NAD+  (cytoplasm)
   Genes: KAL6764852.1

474. Mannitol dehydrogenase, EC 1.1.1.21, 1.1.1.255
   D-Mannitol + NAD+ <-> H+ + D-Mannose + NADH  (cytoplasm)
   Genes: KAL6760362.1

475. Glucuronolactone reductase, EC 1.1.1.2, 1.1.1.20, 1.1.1.21
   NADP+ + L-Gulono-1,4-lactone <-> NADPH + H+ + D-glucurono-6,3-lactone  (cytoplasm)
   Genes: KAL6761874.1 or KAL6751874.1 or KAL6747529.1 or KAL6761312.1 or KAL6754996.1 or KAL6751872.1

476. 2-Oxoadipate:lipoamde 2-oxidoreductase(decarboxylating and acceptor-succinylating) (mitochondria), EC 1.2.1.-, 1.2.1.105, 1.2.1.52, 1.2.4.2, 1.8.1.4, 2.3.1.61
   NAD+ + 2 Oxoadipate + CoA <-> CO2 + NADH + Glutaryl-CoA mitochondria  (mitochondrion)
   Genes: KAL6761171.1

477. Squalene monooxygenase, EC 1.14.13.132, 1.14.14.17, 1.14.99.7
   H+ + NADPH + O2 + Squalene <-> H2O + NADP+ + (S)-Squalene-2,3-epoxide  (cytoplasm)
   Genes: KAL6762302.1

478. 4 Guanidinobutanoate, EC 1.2.1.3, 1.2.1.54
   H2O + 4-Guanidinobutanal + NAD+ <-> 2 H+ + 4 Guanidinobutanoate + NADH  (cytoplasm)
   Genes: KAL6759519.1

479. 6-phosphogluconolactonase, EC 3.1.1.31
   6-phospho-D-glucono-1,5-lactone + H2O <-> 6-Phospho-D-gluconate + H+  (cytoplasm)
   Genes: KAL6762174.1

480. Arginyl-tRNA synthetase, EC 6.1.1.19
   L-Arginine + ATP + tRNA(Arg) <-> AMP + L-Arginyl-tRNA(Arg) + Diphosphate  (cytoplasm)
   Genes: KAL6750307.1

481. 3-oxoacyl-[acyl-carrier-protein] reductase (n-C14:1), EC 1.1.1.100
   3-oxo-cis-myristol-7-eoyl-[acyl-carrier protein] + H+ + NADPH <-> (R)-3-hydroxy-cis-myristol-7-eoyl-[acyl-carrier protein] + NADP+  (cytoplasm)
   Genes: KAL6755339.1

482. Delta4-3-Oxosteroid 5Beta-Reductase, EC 1.3.1.-, 1.3.1.22
   H+ + NADPH + Androst-4-ene-3,17-dione <-> NADP+ + 5alpha-androstane-3,17-dione  (cytoplasm)
   Genes: KAL6758029.1

483. 3 (Or 17)Alpha-Hydroxysteroid Dehydrogenase, EC 1.1.1.105, 1.1.1.184, 1.1.1.2, 1.1.1.209, 1.1.1.21, 1.1.1.213, 1.1.1.357, 1.1.1.50, 1.3.1.20
   H+ + NADPH + 5alpha-androstane-3,17-dione <-> NADP+ + Andrstrn c  (cytoplasm)
   Genes: KAL6761874.1 or KAL6751874.1 or KAL6747529.1 or KAL6761312.1 or KAL6754996.1 or KAL6751872.1

484. GDP-D-mannose dehydratase, EC 4.2.1.47
   GDP-D-mannose <-> GDP-4-dehydro-6-deoxy-D-mannose + H2O  (cytoplasm)
   Genes: KAL6762999.1

485. GDP-4-dehydro-6-deoxy-D-mannose epimerase, EC 1.1.1.271, 5.-.-.-
   GDP-4-dehydro-6-deoxy-D-mannose <-> GDP-4-oxo-L-fucose  (cytoplasm)
   Genes: KAL6751521.1

486. GDP-4-oxo-L-fucose reductase, EC 1.-.-.-, 1.1.1.271
   GDP-4-oxo-L-fucose + H+ + NADPH <-> GDP-L-fucose + NADP+  (cytoplasm)
   Genes: KAL6751521.1

487. GDP-L-fucose synthase, EC 1.1.1.271
   NADPH + H+ + GDP-4-dehydro-6-deoxy-D-mannose <-> NADP+ + GDP-L-fucose  (cytoplasm)
   Genes: KAL6751521.1

488. GDP-L-fucose:NADP+ 4-oxidoreductase (3,5-epimerizing) Fructose and mannose metabolism EC:1.1.1.271
   GDP-4-dehydro-6-deoxy-D-mannose + H+ + NADH <-> GDP-L-fucose + NAD+  (cytoplasm)
   Genes: KAL6751521.1

489. Leukotriene A-4 hydrolase, EC 3.3.2.6
   Leukotriene A4 cytosol + H2O <-> Leukotriene B4(1-)  (cytoplasm)
   Genes: KAL6763643.1

490. Perillyl aldehyde:NAD+ oxidoreductase, EC 1.2.1.3
   Perillyl aldehyde + NAD+ + H2O <-> Perillic acid + NADH + 2 H+  (cytoplasm)
   Genes: KAL6759519.1

491. Nucleoside diphosphatase  GDP, EC 3.1.3.2, 3.6.1.42, 3.6.1.5, 3.6.1.55, 3.6.1.6
   GDP + H2O <-> GMP + H+ + Phosphate  (cytoplasm)
   Genes: KAL6765196.1

492. Guanylate kinase (GMP:ATP), EC 2.7.4.8
   ATP + GMP <-> ADP + GDP  (cytoplasm)
   Genes: KAL6755093.1 or KAL6757871.1

493. Nucleoside triphosphate pyrophosphorylase (gtp), EC 3.5.4.25, 3.6.1.-, 3.6.1.19, 3.6.1.55, 3.6.1.8, 3.6.1.9
   GTP + H2O <-> GMP + H+ + Diphosphate  (cytoplasm)
   Genes: KAL6765196.1

494. N-Methylputrescine:oxygen oxidoreductase (deaminating), EC 1.4.3.21, 1.4.3.6
   N-Methylputrescine + O2 <-> 1-Methylpyrrolinium + Ammonium + Hydrogen peroxide  (cytoplasm)
   Genes: KAL6755672.1

495. Glycine-cleavage complex, EC 1.8.1.4
   Dihydrolipolprotein H2S2X + NAD+ <-> H+ + Lipoylprotein S2X + NADH  (cytoplasm)
   Genes: KAL6764852.1

496. Fatty acid  CoA ligase  dodecanoate   peroxisomal, EC 6.2.1.2, 6.2.1.3
   ATP + CoA + Dodecanoate (n-C12:0) <-> AMP C10H12N5O7P + Dodecanoyl-CoA (n-C12:0CoA) + Diphosphate  (glyoxysome)
   Genes: KAL6757995.1

497. Guanine deaminase, EC 3.5.4.3
   Guanine + H+ + H2O <-> Ammonium + Xanthine  (cytoplasm)
   Genes: KAL6750281.1

498. Selenate adenylyltransferase, EC 2.7.7.4
   Selenate + ATP + H+ <-> Adenylylselenate + Diphosphate  (cytoplasm)
   Genes: KAL6754727.1

499. Arabinose reductase, EC 1.1.1.2, 1.1.1.21
   L-Arabinose + H+ + NADPH <-> L Arabinitol C5H12O5 + NADP+  (cytoplasm)
   Genes: KAL6761874.1 or KAL6751874.1 or KAL6747529.1 or KAL6761312.1 or KAL6754996.1 or KAL6751872.1

500. Fatty-acid--CoA ligase (butanoate), mitochondrial, EC 6.2.1.1, 6.2.1.17, 6.2.1.2, 6.2.1.3
   CoA + ATP + Butyrate (n-C4:0) <-> AMP + Diphosphate + Butanoyl-CoA  (mitochondrion)
   Genes: KAL6757995.1

501. Fatty acid  CoA ligase  tetradecenoate, EC 6.2.1.3
   ATP + CoA + Tetradecenoate (n-C14:1) <-> AMP + Diphosphate + Tetradecenoyl-CoA (n-C14:1CoA)  (cytoplasm)
   Genes: KAL6757995.1

502. Fatty acid  CoA ligase  decanoate   peroxisomal, EC 6.2.1.2, 6.2.1.3
   ATP + CoA + Decanoate (n-C10:0) <-> AMP C10H12N5O7P + Decanoyl-CoA (n-C10:0CoA) + Diphosphate  (glyoxysome)
   Genes: KAL6757995.1

503. ATP pyridoxal 5'-phosphotransferase, EC 2.7.1.35
   ATP + Pyridoxamine <-> ADP + Pyridoxamine phosphate  (cytoplasm)
   Genes: KAL6765262.1 or KAL6760345.1

504. OXACOAL, EC 6.2.1.8
   ATP + CoA + Oxalate <-> Oxalyl-CoA + AMP + Diphosphate  (cytoplasm)
   Genes: KAL6761837.1

505. Fatty-acid-CoA thioesterase (octadecenoate), EC 2.3.1.9, 3.1.2.-, 3.1.2.2, 3.1.2.20, 3.1.2.22
   H2O + Octadecenoyl-CoA (n-C18:1CoA) <-> CoA + H+ + octadecenoate (18:1(11Z))  (cytoplasm)
   Genes: KAL6748675.1 or KAL6754909.1 or KAL6748780.1 or KAL6762897.1

506. 3-hydroxyacyl-[acyl-carrier-protein] dehydratase (n-C14:0), EC 2.3.1.-, 2.3.1.85, 2.3.1.86, 4.2.1.59, 4.2.1.61
   (R)-3-Hydroxytetradecanoyl-[acyl-carrier protein] <-> H2O + Trans-Tetradec-2-enoyl-[acyl-carrier protein]  (cytoplasm)
   Genes: KAL6759804.1

507. Threonyl-tRNA synthetase, EC 6.1.1.3
   ATP + L-Threonine + tRNA(Thr) <-> AMP + Diphosphate + L-Threonyl-tRNA(Thr)  (cytoplasm)
   Genes: KAL6760107.1

508. 3-Oxo-pimeloyl-[ACP] methyl ester dehydratase, EC 4.2.1.59
   3-Hydroxypimeloyl-[acyl-carrier protein] methyl ester <-> Enoylpimeloyl-[acyl-carrier protein] methyl ester + H2O  (cytoplasm)
   Genes: KAL6759804.1

509. Selenomethionine adenosyltransferase, EC 2.5.1.6
   H2O + Selenomethionine + ATP <-> Phosphate + Se-Adenosylselenomethionine + Diphosphate  (cytoplasm)
   Genes: KAL6756221.1

510. Palmitoyl Coenzyme A Hydrolase, EC 2.8.3.25, 3.1.2.2, 3.1.2.27
   Choloyl-CoA(4-) + H2O <-> Cholate c + CoA + H+  (cytoplasm)
   Genes: KAL6754909.1

511. 5-Methylthio-5-deoxy-D-ribulose 1-phosphate dehydratase, EC 4.2.1.109
   5-Methylthio-5-deoxy-D-ribulose 1-phosphate <-> 2,3-diketo-5-methylthio-1-phosphopentane + H2O  (cytoplasm)
   Genes: KAL6753262.1

512. 2 3 diketo 5 methylthiopentyl 1 phosphate enolase, EC 3.1.3.77, 5.3.2.5
   2,3-diketo-5-methylthio-1-phosphopentane <-> 2 hydroxy 3 keto 5 methylthiopentenyl 1 phosphate C6H8O6PS + H+  (cytoplasm)
   Genes: KAL6753262.1

513. Acireductone Synthase (Homo Sapiens), EC 3.1.3.77
   H2O + 2,3-diketo-5-methylthio-1-phosphopentane <-> H+ + Phosphate + 1,2-Dihydroxy-5-(methylthio)pent-1-en-3-one  (cytoplasm)
   Genes: KAL6753262.1

514. 2-hydroxy-3-keto-5-methylthiopentenyl-1-phosphate phosphatase, EC 3.1.3.77, 3.1.3.87
   H2O + 2-Hydroxy-3-keto-5-methylthiopentenyl-1-phosphate <-> Phosphate + 1,2-Dihydroxy-5-(methylthio)pent-1-en-3-one  (cytoplasm)
   Genes: KAL6753262.1

515. 2;3-diketo-5-methylthiopentyl-1-phosphate enolase, EC 3.1.3.77, 5.3.2.5
   2,3-diketo-5-methylthio-1-phosphopentane <-> 2-Hydroxy-3-keto-5-methylthiopentenyl-1-phosphate  (cytoplasm)
   Genes: KAL6753262.1

516. 3  4 hydroxyphenyl  lactate formation, EC 1.1.1.110, 1.1.1.222, 1.1.1.237, 1.1.1.37, 1.1.1.96
   3-(4-Hydroxyphenyl)pyruvate + H+ + NADH <-> 3 4 Hydroxyphenyl lactate C9H9O4 + NAD+  (mitochondrion)
   Genes: KAL6757974.1 or KAL6752953.1

517. 5-Hydroxykynurenamine decarboxy-lyase, EC 4.1.1.28
   H+ + 5-Hydroxykynurenine <-> 5-Hydroxykynurenamine + CO2  (cytoplasm)
   Genes: KAL6764535.1

518. Superoxide dismutase, EC 1.15.1.1
   2 H+ + 2 Superoxide anion <-> Hydrogen peroxide + O2  (cytoplasm)
   Genes: KAL6748382.1 or KAL6763907.1 or KAL6755424.1 or KAL6750623.1 or KAL6756419.1

519. NAD kinase, EC 2.7.1.23
   ATP + NAD+ <-> ADP + H+ + NADP+  (cytoplasm)
   Genes: KAL6765789.1

520. Thioredoxin (ubiquinone 10) reductase (NADPH), EC 1.6.5.2
   Ubiquinone-10 + NADPH + H+ <-> Ubiquinol-10 + NADP+  (cytoplasm)
   Genes: KAL6757846.1

521. Aldehyde dehydrogenase  hexadecanal  NAD, EC 1.2.1.3, 1.2.1.48, 1.2.1.5
   H2O + Hexadecanal + NAD+ <-> 2 H+ + Hexadecanoate (n-C16:0) + NADH  (cytoplasm)
   Genes: KAL6759519.1

522. GLNSP3, EC 6.3.1.2
   Undecaprenyl-diphospho-N-acetylmuramoyl-(N-acetylglucosamine)-L-ala-D-glu-meso-2,6-diaminopimeloyl-D-ala-D-ala + ATP + Ammonium <-> H+ + Phosphate + Undecaprenyl-diphospho-N-acetylmuramoyl-(N-acetylglucosamine)-L-alanyl-D-glutaminyl-meso-2,6-diaminopimeloyl-D-alanyl-D-alanine + ADP  (cytoplasm)
   Genes: KAL6758587.1

523. RE0579, EC 3.1.2.-, 3.1.2.2
   H2O + Lignocericyl coenzyme A <-> CoA + H+ + Lignoceric acid  (cytoplasm)
   Genes: KAL6754909.1

524. NAD kinase  GTP, EC 2.7.1.23
   GTP + NAD+ <-> GDP + H+ + NADP+  (cytoplasm)
   Genes: KAL6765789.1

525. Alcohol dehydrogenase (D-lactaldehyde), EC 1.1.1.21, 1.1.1.78, 1.1.1.79
   (R)-Lactaldehyde + NAD+ <-> H+ + Methylglyoxal + NADH  (cytoplasm)
   Genes: KAL6763321.1 or KAL6762565.1

526. Aldose reductase (methylglyoxal), EC 1.1.1.-, 1.1.1.1, 1.1.1.153, 1.1.1.2, 1.1.1.21, 1.1.1.n11, 1.3.1.20
   H+ + Methylglyoxal + NADPH <-> Acetol cytosol + NADP+  (cytoplasm)
   Genes: KAL6759519.1 or KAL6752073.1 or KAL6761874.1 or KAL6751874.1 or KAL6747529.1 or KAL6761312.1 or KAL6754996.1 or KAL6751872.1

527. Arabinose reductase, EC 1.1.1.2, 1.1.1.21
   L-Arabinose + H+ + NADPH <-> L Arabinitol C5H12O5 + NADP+  (cytoplasm)
   Genes: KAL6761874.1 or KAL6751874.1 or KAL6747529.1 or KAL6761312.1 or KAL6754996.1 or KAL6751872.1

528. Benzaldehyde dehydrogenase, EC 1.2.1.28, 1.2.1.3, 1.2.1.7
   H2O + 3-Methylbenzaldehyde + NAD+ <-> M-toluate + 2 H+ + NADH  (cytoplasm)
   Genes: KAL6759519.1

529. Pyridoxamine:oxygen oxidoreductase (deaminating), EC 1.4.3.5
   H2O + O2 + Pyridoxamine <-> Hydrogen peroxide + Ammonium + Pyridoxal  (cytoplasm)
   Genes: KAL6751166.1

530. N-acetyl-g-glutamyl-phosphate reductase, EC 1.2.1.38
   N-Acetyl-L-glutamate 5-semialdehyde + NADP+ + Phosphate <-> N-Acetyl-L-glutamyl 5-phosphate + H+ + NADPH  (cytoplasm)
   Genes: KAL6764627.1

531. DTDPglucose 4,6-dehydratase, EC 4.2.1.46
   DTDPglucose <-> DTDP-4-dehydro-6-deoxy-D-glucose + H2O  (cytoplasm)
   Genes: KAL6747854.1

532. DTDP-4-dehydrorhamnose 3,5-epimerase, EC 5.1.3.13
   DTDP-4-dehydro-6-deoxy-D-glucose <-> DTDP-4-dehydro-6-deoxy-L-mannose  (cytoplasm)
   Genes: KAL6754313.1

533. DTDP-4-dehydrorhamnose reductase, EC 1.1.1.133
   DTDP-4-dehydro-6-deoxy-L-mannose + H+ + NADPH <-> DTDP-L-rhamnose + NADP+  (cytoplasm)
   Genes: KAL6754313.1

534. Benzaldehyde dehydrogenase, EC 1.2.1.28, 1.2.1.3, 1.2.1.7
   NAD+ + H2O + P-methylbenzaldehyde <-> P-toluate + 2 H+ + NADH  (cytoplasm)
   Genes: KAL6759519.1

535. Succinyl-CoA ligase (ADP-forming), EC 6.2.1.5
   ATP + CoA + H+ + Succinate <-> ADP + Phosphate + Succinyl-CoA  (mitochondrion)
   Genes: KAL6759156.1 or KAL6752001.1

536. Succinyl-CoA ligase (GDP-forming), EC 6.2.1.4
   GTP + Succinate + CoA <-> GDP + Succinyl-CoA + Phosphate  (mitochondrion)
   Genes: KAL6759156.1

537. (R)-3-Amino-2-methylpropanoate:2-oxoglutarate aminotransferase EC:2.6.1.22, EC 2.6.1.40
   D-3-Amino-isobutanoate + 2-Oxoglutarate <-> 2-Methyl-3-oxopropanoate + L-Glutamate  (mitochondrion)
   Genes: KAL6765778.1

538. L-3-aminoisobutyrate transaminase, mitochondrial, EC 2.6.1.22, 2.6.1.40
   2-Methyl-3-oxopropanoate + L-Glutamate <-> L-3-Amino-isobutanoate + 2-Oxoglutarate  (mitochondrion)
   Genes: KAL6765778.1

539. Fatty-acid--CoA ligase, EC 6.2.1.3
   ATP + Arachidic acid + CoA <-> AMP + Arachidyl coenzyme A + Diphosphate  (cytoplasm)
   Genes: KAL6757995.1

540. Palmitoyl Coenzyme A Hydrolase, EC 3.1.2.2
   Arachidyl coenzyme A + H2O <-> Arachidic acid + CoA + H+  (cytoplasm)
   Genes: KAL6754909.1

541. Riboflavin kinase, EC 2.7.1.26
   ATP + Riboflavin <-> ADP + FMN + H+  (cytoplasm)
   Genes: KAL6760948.1

542. Acid phosphatase (FMN), EC 3.1.3.-, 3.1.3.102, 3.1.3.104, 3.1.3.2
   FMN + H2O <-> Riboflavin + Phosphate  (cytoplasm)
   Genes: KAL6760948.1

543. Fatty-acid--CoA ligase, EC 6.2.1.3
   CoA + Timnodonic acid C20:5, n-3 + ATP <-> Timnodonyl coenzyme A + Diphosphate + AMP  (cytoplasm)
   Genes: KAL6757995.1

544. Palmitoyl Coenzyme A Hydrolase, EC 3.1.2.2
   H2O + Timnodonyl coenzyme A <-> H+ + CoA + Timnodonic acid C20:5, n-3  (cytoplasm)
   Genes: KAL6754909.1

545. Fatty-acid--CoA ligase, EC 6.2.1.15
   CoA + ATP + Cervonic acid, C22:6 n-3 <-> Cervonyl coenzyme A + AMP + Diphosphate  (cytoplasm)
   Genes: KAL6757995.1

546. Palmitoyl Coenzyme A Hydrolase, EC 3.1.2.2
   H2O + Cervonyl coenzyme A <-> H+ + CoA + Cervonic acid, C22:6 n-3  (cytoplasm)
   Genes: KAL6754909.1

547. Succinate:Ubiquinone Oxidoreductase, EC 1.3.5.1
   Ubiquinone-10 + Succinate <-> Ubiquinol-10 + Fumarate  (mitochondrion)
   Genes: KAL6762578.1

548. Succinate-Q oxidoreductase Complex II, EC 1.3.5.1
   Fumarate + Ubiquinol-9 <-> Ubiquinone-9 + Succinate  (mitochondrion)
   Genes: KAL6762578.1

549. Succinate dehydrogenase  ubiquinone 6   mitochondrial, EC 1.3.5.1
   Ubiquinone 6 C39H58O4 + Succinate <-> Fumarate + Ubiquinol 6  (mitochondrion)
   Genes: KAL6762578.1

550. Palmitoyl Coenzyme A Hydrolase, EC 3.1.2.-, 3.1.2.2
   Docosanoyl Coenzyme A + H2O <-> CoA + Behenate, Docosanoate + H+  (cytoplasm)
   Genes: KAL6754909.1

551. Activation of docosanoic acid for transport, EC 6.2.1.3
   ATP + CoA + Behenate, Docosanoate <-> AMP + Docosanoyl Coenzyme A + Diphosphate  (cytoplasm)
   Genes: KAL6757995.1

552. Phosphofructokinase (s7p), EC 2.7.1.11
   ATP + Sedoheptulose 7-phosphate <-> ADP + H+ + Sedoheptulose 1,7-bisphosphate  (cytoplasm)
   Genes: KAL6755849.1

553. Sedoheptulose-bisphosphatase, EC 3.1.3.11, 3.1.3.37
   H2O + Sedoheptulose 1,7-bisphosphate <-> Phosphate + Sedoheptulose 7-phosphate  (cytoplasm)
   Genes: KAL6756500.1

554. 5'-nucleotidase (dAMP), EC 3.1.3.2, 3.1.3.31, 3.1.3.5, 3.1.3.89
   dAMP + H2O <-> Deoxyadenosine + Phosphate  (cytoplasm)
   Genes: KAL6748691.1

555. Deoxyadenosine kinase, EC 2.7.1.113, 2.7.1.145, 2.7.1.20, 2.7.1.74, 2.7.1.76
   Deoxyadenosine + ATP <-> dAMP + H+ + ADP  (cytoplasm)
   Genes: KAL6752127.1

556. Fatty-acid-CoA thioesterase (hexadecenoate), EC 3.1.2.-, 3.1.2.2, 3.1.2.20
   H2O + Hexadecenoyl-CoA (n-C16:1CoA) <-> CoA + H+ + Hexadecenoate (16:1(9Z))  (cytoplasm)
   Genes: KAL6754909.1

557. Fatty acid  CoA ligase  hexadecenoate, EC 6.2.1.3
   ATP + CoA + Hexadecenoate (16:1(9Z)) <-> AMP + Hexadecenoyl-CoA (n-C16:1CoA) + Diphosphate  (cytoplasm)
   Genes: KAL6757995.1

558. Fatty-acid--CoA ligase, EC 6.2.1.15, 6.2.1.3
   CoA + Arachidonic acid + ATP <-> C20:4-CoA + Diphosphate + AMP  (cytoplasm)
   Genes: KAL6757995.1

559. Palmitoyl Coenzyme A Hydrolase, EC 3.1.2.2, 3.1.2.20, 3.1.2.22
   H2O + C20:4-CoA <-> H+ + CoA + Arachidonic acid  (cytoplasm)
   Genes: KAL6754909.1 or KAL6748780.1 or KAL6762897.1